# Cardiolipin Biosynthesis CL(16:1(9Z)/16:0/20:4(5Z,8Z,11Z,14Z)/20:4(5Z,8Z,11Z,14Z)) (SMP0027513, PW028390)

Organism: Homo sapiens
Category: Metabolic

## Reactions
1. NADH + Dihydroxyacetone phosphate + Hydrogen Ion => NAD + Glycerol 3-phosphate; enzyme: Glycerol-3-phosphate dehydrogenase [NAD(+)], cytoplasmic (GPD1)
2. Palmitoleyl-CoA + Glycerol 3-phosphate => Coenzyme A + LPA(16:1(9Z)/0:0); enzyme: Glycerol-3-phosphate acyltransferase 1, mitochondrial (GPAM)
3. LPA(16:1(9Z)/0:0) + Palmityl-CoA => Coenzyme A + PA(16:1(9Z)/16:0); enzyme: 1-acyl-sn-glycerol-3-phosphate acyltransferase epsilon (AGPAT5)
4. Cytidine triphosphate + PA(16:1(9Z)/16:0) => CDP-DG(16:1(9Z)/16:0) + Pyrophosphate; enzyme: Phosphatidate cytidylyltransferase 2 (CDS2); EC 2.7.7.41
5. CDP-DG(16:1(9Z)/16:0) + Glycerol 3-phosphate => Cytidine monophosphate + PGP(16:1(9Z)/16:0); enzyme: CDP-diacylglycerol--glycerol-3-phosphate 3-phosphatidyltransferase, mitochondrial (PGS1); EC 2.7.8.5
6. PGP(16:1(9Z)/16:0) + Water => PG(16:1(9Z)/16:0) + Phosphate; enzyme: Phosphatidylglycerophosphatase and protein-tyrosine phosphatase 1 (PTPMT1)
7. PG(16:1(9Z)/16:0) + CDP-DG(20:4(5Z,8Z,11Z,14Z)/20:4(5Z,8Z,11Z,14Z)) => Cytidine monophosphate + CL(16:1(9Z)/16:0/20:4(5Z,8Z,11Z,14Z)/20:4(5Z,8Z,11Z,14Z)); enzyme: Cardiolipin synthase (CRLS1)

## Linked pathways
Glycolysis via Dihydroxyacetone phosphate

## Proteins
Phosphatidate cytidylyltransferase 2 (CDS2, O95674); Cardiolipin synthase (CRLS1, Q9UJA2); CDP-diacylglycerol--glycerol-3-phosphate 3-phosphatidyltransferase, mitochondrial (PGS1, Q32NB8); Glycerol-3-phosphate acyltransferase 1, mitochondrial (GPAM, Q9HCL2); Glycerol-3-phosphate dehydrogenase [NAD(+)], cytoplasmic (GPD1, P21695); Phosphatidylglycerophosphatase and protein-tyrosine phosphatase 1 (PTPMT1, Q8WUK0); 1-acyl-sn-glycerol-3-phosphate acyltransferase epsilon (AGPAT5, Q9NUQ2)

## Metabolites
CDP-DG(16:1(9Z)/16:0); CDP-DG(20:4(5Z,8Z,11Z,14Z)/20:4(5Z,8Z,11Z,14Z)); CL(16:1(9Z)/16:0/20:4(5Z,8Z,11Z,14Z)/20:4(5Z,8Z,11Z,14Z)); Coenzyme A; Cytidine monophosphate; Cytidine triphosphate; Dihydroxyacetone phosphate; Glycerol 3-phosphate; Hydrogen Ion; LPA(16:1(9Z)/0:0); NAD; NADH; PA(16:1(9Z)/16:0); PG(16:1(9Z)/16:0); PGP(16:1(9Z)/16:0); Palmitoleyl-CoA; Palmityl-CoA; Phosphate; Pyrophosphate; Water

## Description
Cardiolipin (CL) is an important component of the inner mitochondrial membrane where it constitutes about 20% of the total lipid composition. It is essential for the optimal function of numerous enzymes that are involved in mitochondrial energy metabolism. (Wikipedia) Cardiolipin biosynthesis occurs mainly in the mitochondria, but there also exists an alternative synthesis route for CDP-diacylglycerol that takes place in the endoplasmic reticulum. This second route may supplement this pathway. All membrane-localized enzymes are coloured dark green in the image. First, dihydroxyacetone phosphate (or glycerone phosphate) from glycolysis is used by the cytosolic enzyme glycerol-3-phosphate dehydrogenase [NAD(+)] to synthesize sn-glycerol 3-phosphate. Second, the mitochondrial outer membrane enzyme glycerol-3-phosphate acyltransferase esterifies an acyl-group to the sn-1 position of sn-glycerol 3-phosphate to form 1-acyl-sn-glycerol 3-phosphate (lysophosphatidic acid or LPA). Third, the enzyme 1-acyl-sn-glycerol-3-phosphate acyltransferase converts LPA into phosphatidic acid (PA or 1,2-diacyl-sn-glycerol 3-phosphate) by esterifying an acyl-group to the sn-2 position of the glycerol backbone. PA is then transferred to the inner mitochondrial membrane to continue cardiolipin synthesis. Fourth, magnesium-dependent phosphatidate cytidylyltransferase catalyzes the conversion of PA into CDP-diacylglycerol. Fifth, CDP-diacylglycerol--glycerol-3-phosphate 3-phosphatidyltransferase synthesizes phosphatidylglycerophosphate (PGP). Sixth, phosphatidylglycerophosphatase and protein-tyrosine phosphatase dephosphorylates PGP to form phosphatidylglycerol (PG). Last, cardiolipin synthase catalyzes the synthesis of cardiolipin by transferring a phosphatidyl group from a second CDP-diacylglycerol to PG. It requires a divalent metal cation cofactor.

## References
PMID 16678169, PMID 21173190, PMID 22409430, PMID 18238778, PMID 16460752, PMID 24549054, PMID 7772607, PMID 14702039, PMID 17974005